# Galactose metabolism - Campylobacter jejuni subsp. jejuni NCTC 11168-BN148
KEGG pathway cjb00052
Organism: Campylobacter jejuni subsp. jejuni NCTC 11168-BN148 (Prokaryotes > Bacteria > Campylobacterota > Campylobacter)
Genes are placed on KEGG's reference pathway by orthology. The organism may not use every step.
Class: Metabolism > Carbohydrate metabolism

UDP-Galf biosynthesis, UDP-Glc => UDP-Galf (module M01004, complete in this genome):
1. UDP-glucose <=> UDP-alpha-D-galactose (R00291, EC 5.1.3.2). Catalysed by UDP-glucose 4-epimerase: gne (BN148_1131c).
2. UDP-alpha-D-galactose <=> UDP-alpha-D-galactofuranose (R00505, EC 5.4.99.9). Catalysed by UDP-galactopyranose mutase: glf (BN148_1439c).

Further reactions:
- D-Glucose 1-phosphate <=> UDP-glucose. UTP + D-Glucose 1-phosphate <=> Diphosphate + UDP-glucose (R00289, EC 2.7.7.9). Catalysed by UTP--glucose-1-phosphate uridylyltransferase: galU (BN148_1536c).
- D-Glucose 1-phosphate <=> alpha-D-Glucose 6-phosphate (R00959, EC 5.4.2.2). Catalysed by phosphomannomutase / phosphoglucomutase: BN148_1407c.

Modules complete in this genome:
- UDP-Galf biosynthesis, UDP-Glc => UDP-Galf (M01004)
